Aflatoxin biosynthesis in Sorangium cellulosum (strain So ce56)
Subsystem of Path2Models BMID000000140985, a genome-scale metabolic model of Sorangium cellulosum (strain So ce56). It holds 1 reaction and 5 genes.
The model assigns no subsystems; reactions are grouped by the KEGG pathway of their KEGG reaction, so a group may be only a fragment of its pathway. Arrows are two-way because the pipeline did not curate directions.

- H(+) + malonyl-CoA(5-) + ADP + phosphate <-> acetyl-CoA(4-) + ATP + bicarbonate in the intracellular. Acetyl-CoA:carbon-dioxide ligase (ADP-forming) (EC 6.4.1.2), encoded by sce3699 or sce3922 or sce3923 or sce5786 or sce7615. KEGG R00742.